Cardiolipin Biosynthesis CL(16:0/22:5(4Z,7Z,10Z,13Z,16Z)/18:0/16:1(9Z)) (SMP0207862)

Organism: Homo sapiens
Category: Metabolite Pathway / Metabolic

Description
Cardiolipin (CL) is an important component of the inner mitochondrial membrane where it constitutes about 20% of the total lipid composition. It is essential for the optimal function of numerous enzymes that are involved in mitochondrial energy metabolism (Wikipedia). Cardiolipin biosynthesis occurs mainly in the mitochondria, but there also exists an alternative synthesis route for CDP-diacylglycerol that takes place in the endoplasmic reticulum. This second route may supplement this pathway. All membrane-localized enzymes are coloured dark green in the image. First, dihydroxyacetone phosphate (or glycerone phosphate) from glycolysis is used by the cytosolic enzyme glycerol-3-phosphate dehydrogenase [NAD(+)] to synthesize sn-glycerol 3-phosphate. Second, the mitochondrial outer membrane enzyme glycerol-3-phosphate acyltransferase esterifies an acyl-group to the sn-1 position of sn-glycerol 3-phosphate to form 1-acyl-sn-glycerol 3-phosphate (lysophosphatidic acid or LPA). Third, the enzyme 1-acyl-sn-glycerol-3-phosphate acyltransferase converts LPA into phosphatidic acid (PA or 1,2-diacyl-sn-glycerol 3-phosphate) by esterifying an acyl-group to the sn-2 position of the glycerol backbone. PA is then transferred to the inner mitochondrial membrane to continue cardiolipin synthesis. Fourth, magnesium-dependent phosphatidate cytidylyltransferase catalyzes the conversion of PA into CDP-diacylglycerol. Fifth, CDP-diacylglycerol--glycerol-3-phosphate 3-phosphatidyltransferase synthesizes phosphatidylglycerophosphate (PGP). Sixth, phosphatidylglycerophosphatase and protein-tyrosine phosphatase dephosphorylates PGP to form phosphatidylglycerol (PG). Last, cardiolipin synthase catalyzes the synthesis of cardiolipin by transferring a phosphatidyl group from a second CDP-diacylglycerol to PG. It requires a divalent metal cation cofactor.

Reactions among these elements
1. Dihydroxyacetone phosphate + NADH => Glycerol 3-phosphate + NAD; catalysed by Glycerol-3-phosphate dehydrogenase [NAD(+)], cytoplasmic (GPD1)
2. LysoPA(16:0/0:0) + Osbondoyl-CoA => PA(16:0/22:5(4Z,7Z,10Z,13Z,16Z)) + Coenzyme A; catalysed by 1-Acyl-sn-glycerol-3-phosphate acyltransferase epsilon (AGPAT5)
3. Cytidine triphosphate + PA(16:0/22:5(4Z,7Z,10Z,13Z,16Z)) => Pyrophosphate + CDP-DG(16:0/22:5(4Z,7Z,10Z,13Z,16Z)); catalysed by Phosphatidate cytidylyltransferase 2 (CDS2)
4. CDP-DG(16:0/22:5(4Z,7Z,10Z,13Z,16Z)) + Glycerol 3-phosphate => PGP(16:0/22:5(4Z,7Z,10Z,13Z,16Z)) + Cytidine monophosphate; catalysed by CDP-diacylglycerol--glycerol-3-phosphate 3-phosphatidyltransferase, mitochondrial (PGS1)

Proteins
Glycerol-3-phosphate dehydrogenase [NAD(+)], cytoplasmic (GPD1, P21695); 1-Acyl-sn-glycerol-3-phosphate acyltransferase epsilon (AGPAT5, Q9NUQ2); Phosphatidate cytidylyltransferase 2 (CDS2, O95674); CDP-diacylglycerol--glycerol-3-phosphate 3-phosphatidyltransferase, mitochondrial (PGS1, Q32NB8); Phosphatidylglycerophosphatase and protein-tyrosine phosphatase 1 (PTPMT1, Q8WUK0); Cardiolipin synthase (CRLS1, Q9UJA2); Glycerol-3-phosphate acyltransferase

Genes in the diagram
GPAM

Metabolites
CDP-DG(16:0/22:5(4Z,7Z,10Z,13Z,16Z)); CDP-DG(18:0/16:1(9Z)); Coenzyme A; Cytidine monophosphate; Cytidine triphosphate; Dihydroxyacetone phosphate; Glycerol 3-phosphate; Hydrogen Ion; LysoPA(16:0/0:0); NAD; NADH; Osbondoyl-CoA; PA(16:0/22:5(4Z,7Z,10Z,13Z,16Z)); PG(16:0/16:0); PGP(16:0/22:5(4Z,7Z,10Z,13Z,16Z)); Phosphate; Pyrophosphate; Water

References
PMID 16678169, PMID 21173190, PMID 22409430, PMID 16460752, PMID 24549054, PMID 7772607, PMID 14702039, PMID 17974005